EMBL GEMs Clostridium botulinum B str Eklund 17B NRP: Nucleotide Salvage Pathway
Organism: Clostridium botulinum B str Eklund 17B NRP
93 reactions and 62 genes.
The model file names no subsystems; reactions are grouped by the subsystem or pathway that their identifiers have in BiGG, VMH, KEGG or MetaCyc, so a group may be only a fragment of its pathway.

reaction | equation | compartment | EC | gene rule | PMID
ADK1: Adenylate kinase | AMP + ATP ⇌ 2 ADP | cytosol | 2.7.4.3 | WP_012423752.1 | -
ATPHs: ATP amine hydrolysis (spontaneous) | ATP + H+ + H2O → ITP + Ammonium | cytosol | 3.5.4.18 | none (spontaneous) | -
NTP10: Nucleoside-triphosphatase (ITP) | H2O + ITP → H+ + IDP + Phosphate | cytosol | 3.6.1.5 | WP_012423450.1 | -
NTPP9: Nucleoside triphosphate pyrophosphorylase (itp) | H2O + ITP → H+ + IMP + Diphosphate | cytosol | 3.6.1.8 | WP_012423866.1 or WP_012424979.1 | -
NTD11: 5'-nucleotidase (IMP) | H2O + IMP → Inosine + Phosphate | cytosol | 3.1.3.5 | WP_012422833.1 or WP_012424351.1 | -
PUNP5: Purine-nucleoside phosphorylase (Inosine) | Inosine + Phosphate ⇌ Hypoxanthine + Alpha-D-Ribose 1-phosphate | cytosol | 2.4.2.15 | WP_012425337.1 or WP_012425852.1 | -
HXAND: Hypoxanthine dehydrogenase | H2O + Hypoxanthine + NAD+ → H+ + NADH + Xanthine | cytosol | 1.17.1.4 | WP_012424212.1 or (WP_003372645.1 and WP_012423630.1 and WP_012425251.1) or (WP_012422797.1 and WP_012423509.1 and WP_012425006.1) | -
PUNP7: Purine-nucleoside phosphorylase (Xanthosine) | Phosphate + Xanthosine ⇌ Alpha-D-Ribose 1-phosphate + Xanthine | cytosol | 2.4.2.1 | WP_012425337.1 or WP_012425852.1 | -
PUNP1: Purine-nucleoside phosphorylase (Adenosine) | Adenosine + Phosphate ⇌ Adenine + Alpha-D-Ribose 1-phosphate | cytosol | 2.4.2.1 | WP_012425337.1 or WP_012425852.1 | -
ADD: Adenine deaminase | Adenine + H+ + H2O → Hypoxanthine + Ammonium | cytosol | 3.5.4.2 | WP_012423779.1 or WP_012425884.1 | -
HXPRT: Hypoxanthine phosphoribosyltransferase (Hypoxanthine) | Hypoxanthine + 5-Phospho-alpha-D-ribose 1-diphosphate → IMP + Diphosphate | cytosol | 2.4.2.8 | WP_012422969.1 or WP_012424827.1 | -
PUNP6: Purine-nucleoside phosphorylase (Deoxyinosine) | Deoxyinosine + Phosphate ⇌ 2-Deoxy-D-ribose 1-phosphate + Hypoxanthine | cytosol | 2.4.2.4 | WP_012425337.1 or WP_012425852.1 | -
DURIPP: Deoxyuridine phosphorylase | Deoxyuridine + Phosphate ⇌ 2-Deoxy-D-ribose 1-phosphate + Uracil | cytosol | 2.4.2.4 | WP_012423154.1 or WP_012425852.1 | -
PUNP2: Purine-nucleoside phosphorylase (Deoxyadenosine) | Deoxyadenosine + Phosphate ⇌ 2-Deoxy-D-ribose 1-phosphate + Adenine | cytosol | 2.4.2.1 | WP_012425337.1 or WP_012425852.1 | -
PUNP4: Purine-nucleoside phosphorylase (Deoxyguanosine) | Deoxyguanosine + Phosphate ⇌ 2-Deoxy-D-ribose 1-phosphate + Guanine | cytosol | 2.4.2.4 | WP_012425337.1 or WP_012425852.1 | -
TMDPP: Thymidine phosphorylase | Phosphate + Thymidine ⇌ 2-Deoxy-D-ribose 1-phosphate + Thymine | cytosol | 2.4.2.4 | WP_012423154.1 | -
GUAD: Guanine deaminase | Guanine + H+ + H2O → Ammonium + Xanthine | cytosol | 3.5.4.3 | WP_012425765.1 | -
XAND: Xanthine dehydrogenase | H2O + NAD+ + Xanthine → H+ + NADH + Urate | cytosol | 1.17.1.4 | WP_012424212.1 or (WP_003372645.1 and WP_012423630.1 and WP_012425251.1) or (WP_012422797.1 and WP_012423509.1 and WP_012425006.1) | -
XPPT: Xanthine phosphoribosyltransferase | 5-Phospho-alpha-D-ribose 1-diphosphate + Xanthine → Diphosphate + Xanthosine 5'-phosphate | cytosol | 2.4.2.8 | WP_012422663.1 or WP_012424516.1 | -
NTD10: 5'-nucleotidase (XMP) | H2O + Xanthosine 5'-phosphate → Phosphate + Xanthosine | cytosol | 3.1.3.5 | WP_012422833.1 or WP_012423900.1 or WP_012424351.1 | -
GUAPRT: Guanine phosphoribosyltransferase | Guanine + 5-Phospho-alpha-D-ribose 1-diphosphate → GMP + Diphosphate | cytosol | 2.4.2.8 | WP_012422969.1 or WP_012424827.1 | -
GK1: Guanylate kinase (GMP:ATP) | ATP + GMP ⇌ ADP + GDP | cytosol | 2.7.4.8 | WP_012425412.1 | -
NTD9: 5'-nucleotidase (GMP) | GMP + H2O → Guanosine + Phosphate | cytosol | 3.1.3.5 | WP_012422833.1 or WP_012423900.1 or WP_012424351.1 | -
PUNP3: Purine-nucleoside phosphorylase (Guanosine) | Guanosine + Phosphate ⇌ Guanine + Alpha-D-Ribose 1-phosphate | cytosol | 2.4.2.15 | WP_012425337.1 or WP_012425852.1 | -
PYNP2r: Pyrimidine-nucleoside phosphorylase (uracil) | Phosphate + Uridine ⇌ Alpha-D-Ribose 1-phosphate + Uracil | cytosol | 2.4.2.3 | WP_012423154.1 or WP_012423719.1 | -
DURADx: Dihydrouracil dehydrogenase (NAD) | 5,6-dihydrouracil + NAD+ ⇌ H+ + NADH + Uracil | cytosol | 1.3.1.1 | WP_012423867.1 and WP_012425745.1 | -
UPPRT: Uracil phosphoribosyltransferase | 5-Phospho-alpha-D-ribose 1-diphosphate + Uracil → Diphosphate + UMP | cytosol | 2.4.2.9 | WP_003372223.1 or WP_012425697.1 | -
NTD2: 5'-nucleotidase (UMP) | H2O + UMP → Phosphate + Uridine | cytosol | 3.1.3.5 | WP_012422833.1 or WP_012423900.1 or WP_012424351.1 | -
URIK1: Uridine kinase  ATPUridine | ATP + Uridine → ADP + H+ + UMP | cytosol | 2.7.1.48 | WP_012424119.1 or WP_012424919.1 | -
UMPK: UMP kinase | ATP + UMP ⇌ ADP + UDP | cytosol | 2.7.4.4 | WP_012425060.1 | -
URIK2: Uridine kinase (GTP:Uridine) | GTP + Uridine → GDP + H+ + UMP | cytosol | 2.7.1.48 | WP_012424119.1 or WP_012424919.1 | -
ADPT: Adenine phosphoribosyltransferase | Adenine + 5-Phospho-alpha-D-ribose 1-diphosphate → AMP + Diphosphate | cytosol | 2.4.2.8 | WP_012424264.1 | -
CSND: Cytosine deaminase | Cytosine + H+ + H2O → Ammonium + Uracil | cytosol | 3.5.4.1 | WP_012425084.1 | -
CYTK1: Cytidylate kinase (CMP) | ATP + CMP ⇌ ADP + CDP | cytosol | 2.7.4.25 | WP_012425420.1 | -
NDPK3: Nucleoside-diphosphate kinase (ATP:CDP) | ATP + CDP ⇌ ADP + CTP | cytosol | 2.7.4.6 | WP_012424645.1 | -
NTP5: Nucleoside-triphosphatase (CTP) | CTP + H2O → CDP + H+ + Phosphate | cytosol | 3.6.1.5 | WP_012423450.1 | -
PYK4: Pyruvate kinase(4) | CDP + H+ + Phosphoenolpyruvate → CTP + Pyruvate | cytosol | 2.7.1.40 | WP_012425693.1 | -
NTPP4: Nucleoside triphosphate pyrophosphorylase (ctp) | CTP + H2O → CMP + H+ + Diphosphate | cytosol | 3.6.1.8 | WP_012423866.1 | -
RNTR3: Ribonucleoside triphosphate reductase  CTP | CTP + Reduced thioredoxin → DCTP + H2O + Oxidized thioredoxin | cytosol | 1.17.4.2 | WP_012425619.1 | -
DCTPD: DCTP deaminase | DCTP + H+ + H2O → DUTP + Ammonium | cytosol | 3.5.4.13 | WP_012424974.1 | -
DUTPDP: DUTP diphosphatase | DUTP + H2O → DUMP + H+ + Diphosphate | cytosol | 3.6.1.23 | WP_012425169.1 | -
NTD1: 5'-nucleotidase (dUMP) | DUMP + H2O → Deoxyuridine + Phosphate | cytosol | 3.1.3.89 | WP_012423900.1 or WP_012424351.1 | -
DURIK1: Deoxyuridine kinase (ATP:Deoxyuridine) | ATP + Deoxyuridine → ADP + DUMP + H+ | cytosol | 2.7.1.21 | WP_012424583.1 | -
TMDS: Thymidylate synthase | DUMP + 5,10-Methylenetetrahydrofolate → 7,8-Dihydrofolate + DTMP | cytosol | 2.1.1.45 | WP_012422925.1 or WP_012425641.1 | -
DTMPK: DTMP kinase | ATP + DTMP ⇌ ADP + DTDP | cytosol | 2.7.4.9 | WP_012424669.1 | -
NDPK4: Nucleoside-diphosphate kinase (ATP:dTDP) | ATP + DTDP ⇌ ADP + DTTP | cytosol | 2.7.4.6 | WP_012424645.1 | -
NTPP7: Nucleoside triphosphate pyrophosphorylase (dttp) | DTTP + H2O → DTMP + H+ + Diphosphate | cytosol | 3.6.1.19 | WP_012423866.1 | -
NTD5: 5'-nucleotidase (dTMP) | DTMP + H2O → Phosphate + Thymidine | cytosol | 3.1.3.89 | WP_012423900.1 or WP_012424351.1 | -
TMDK1: Thymidine kinase (ATP:thymidine) | ATP + Thymidine → ADP + DTMP + H+ | cytosol | 2.7.1.21 | WP_012424583.1 | -
URIDK2r: Uridylate kinase (dUMP) | ATP + DUMP ⇌ ADP + DUDP | cytosol | 2.7.4.9 | WP_012425060.1 | -
NDPK6: Nucleoside-diphosphate kinase (ATP:dUDP) | ATP + DUDP ⇌ ADP + DUTP | cytosol | 2.7.4.6 | WP_012424645.1 | -
NDPK7: Nucleoside-diphosphate kinase (ATP:dCDP) | ATP + DCDP ⇌ ADP + DCTP | cytosol | 2.7.4.6 | WP_012424645.1 | -
NTPP3: Nucleoside triphosphate pyrophosphorylase (dctp) | DCTP + H2O → DCMP + H+ + Diphosphate | cytosol | 3.6.1.65 | WP_012423866.1 | -
CYTK2: Cytidylate kinase (dCMP) | ATP + DCMP ⇌ ADP + DCDP | cytosol | 2.7.4.25 | WP_012425420.1 | -
NTD3: 5'-nucleotidase (dCMP) | DCMP + H2O → Deoxycytidine + Phosphate | cytosol | 3.1.3.89 | WP_012423900.1 or WP_012424351.1 | -
DCYTD: Deoxycytidine deaminase | Deoxycytidine + H+ + H2O → Deoxyuridine + Ammonium | cytosol | 3.5.4.5 | WP_012424891.1 | -
RNDR3: Ribonucleoside-diphosphate reductase (CDP) | CDP + Reduced thioredoxin → DCDP + H2O + Oxidized thioredoxin | cytosol | 1.17.4.1 | WP_012423704.1 or (WP_012422776.1 and WP_012423604.1) | -
DGUNC: Diguanylate cyclase | 2 GTP → 2 Diphosphate + Cyclic diguanosine monophosphate | cytosol | - | WP_012422743.1 or WP_012422793.1 or WP_012423709.1 or WP_012424603.1 or WP_012424613.1 or WP_012425172.1 or WP_012425304.1 or WP_012425622.1 or WP_041712352.1 | -
GTPHs: GTP amine hydrolysis (spontaneous) | GTP + H+ + H2O → Ammonium + XTP | cytosol | - | none (spontaneous) | -
NTPP11: Nucleoside triphosphate pyrophosphorylase (xtp) | H2O + XTP → H+ + Diphosphate + Xanthosine 5'-phosphate | cytosol | 3.6.1.66 | WP_012424979.1 | -
LDGUNPD: Linear diguanylate phosphodiesterase | H2O + 5-Phosphoguanylyl(3->5)guanosine → 2 GMP + H+ | cytosol | - | - | -
NDPK1: Nucleoside-diphosphate kinase (ATP:GDP) | ATP + GDP ⇌ ADP + GTP | cytosol | 2.7.4.6 | WP_012424645.1 | -
NDPK2: Nucleoside-diphosphate kinase (ATP:UDP) | ATP + UDP ⇌ ADP + UTP | cytosol | 2.7.4.6 | WP_012424645.1 | -
NTPP8: Nucleoside triphosphate pyrophosphorylase (utp) | H2O + UTP → H+ + Diphosphate + UMP | cytosol | 3.6.1.8 | WP_012423866.1 | -
RNTR4: Ribonucleoside triphosphate reductase  UTP | Reduced thioredoxin + UTP → DUTP + H2O + Oxidized thioredoxin | cytosol | 1.17.4.2 | WP_012425619.1 | -
NNATr: Nicotinate-nucleotide adenylyltransferase | ATP + H+ + Nicotinate D-ribonucleotide ⇌ Deamino-NAD+ + Diphosphate | cytosol | 2.7.7.18 | WP_012423240.1 | -
NTD4: 5'-nucleotidase (CMP) | CMP + H2O → Cytidine + Phosphate | cytosol | 3.1.3.91 | WP_012422833.1 or WP_012423900.1 or WP_012424351.1 | -
CYTD: Cytidine deaminase | Cytidine + H+ + H2O → Ammonium + Uridine | cytosol | 3.5.4.5 | WP_012424891.1 | -
CYTDK1: ATP:cytidine 5'-phosphotransferase | ATP + Cytidine → ADP + CMP + H+ | cytosol | 2.7.1.48 | WP_012424919.1 | -
CYTDK2: Cytidine kinase (GTP) | Cytidine + GTP → CMP + GDP + H+ | cytosol | 2.7.1.48 | WP_012424119.1 or WP_012424919.1 | -
NTD7: 5'-nucleotidase (AMP) | AMP + H2O → Adenosine + Phosphate | cytosol | 3.1.3.5 | WP_012422833.1 or WP_012423900.1 or WP_012424351.1 | -
NTP3: Nucleoside-triphosphatase (GTP) | GTP + H2O → GDP + H+ + Phosphate | cytosol | 3.6.5.6 | WP_012423450.1 | -
NTPP2: Nucleoside triphosphate pyrophosphorylase (gtp) | GTP + H2O → GMP + H+ + Diphosphate | cytosol | 3.6.1.8 | WP_012423866.1 | -
NTPP6: Nucleoside triphosphate pyrophosphorylase (atp) | ATP + H2O → AMP + H+ + Diphosphate | cytosol | 3.6.1.8 | WP_012423866.1 | -
PYK2: Pyruvate kinase(2) | H+ + Phosphoenolpyruvate + UDP → Pyruvate + UTP | cytosol | 2.7.1.40 | WP_012425693.1 | -
PYK3: Pyruvate kinase(3) | GDP + H+ + Phosphoenolpyruvate → GTP + Pyruvate | cytosol | 2.7.1.40 | WP_012425693.1 | -
RNDR1: Ribonucleoside-diphosphate reductase (ADP) | ADP + Reduced thioredoxin → DADP + H2O + Oxidized thioredoxin | cytosol | 1.17.4.1 | WP_012423704.1 or (WP_012422776.1 and WP_012423604.1) | -
DADK: Deoxyadenylate kinase | ATP + DAMP ⇌ ADP + DADP | cytosol | 2.7.4.3 | WP_012423082.1 or WP_012423752.1 | -
NDPK8: Nucleoside-diphosphate kinase (ATP:dADP) | ATP + DADP ⇌ ADP + DATP | cytosol | 2.7.4.6 | WP_012424645.1 | -
DATPHs: DATP amine hydrolysis (spontaneous) | DATP + H+ + H2O → DITP + Ammonium | cytosol | - | none (spontaneous) | -
NTPP10: Nucleoside triphosphate pyrophosphorylase (ditp) | DITP + H2O → DIMP + H+ + Diphosphate | cytosol | 3.6.1.66 | WP_012423866.1 or WP_012424979.1 | -
NTD12: 5'-nucleotidase (dIMP) | DIMP + H2O → Deoxyinosine + Phosphate | cytosol | - | - | -
NTPP5: Nucleoside triphosphate pyrophosphorylase (datp) | DATP + H2O → DAMP + H+ + Diphosphate | cytosol | 3.6.1.19 | WP_012423866.1 or WP_012424924.1 | -
NTD6: 5'-nucleotidase (dAMP) | DAMP + H2O → Deoxyadenosine + Phosphate | cytosol | 3.1.3.89 | WP_012423900.1 or WP_012424351.1 | -
RNDR2: Ribonucleoside-diphosphate reductase (GDP) | GDP + Reduced thioredoxin → DGDP + H2O + Oxidized thioredoxin | cytosol | 1.17.4.1 | WP_012423704.1 or (WP_012422776.1 and WP_012423604.1) | -
DGK1: Deoxyguanylate kinase (dGMP:ATP) | ATP + DGMP ⇌ ADP + DGDP | cytosol | 2.7.4.8 | WP_012425412.1 | -
NDPK5: Nucleoside-diphosphate kinase (ATP:dGDP) | ATP + DGDP ⇌ ADP + DGTP | cytosol | 2.7.4.6 | WP_012424645.1 | -
NTPP1: Nucleoside triphosphate pyrophosphorylase (dgtp) | DGTP + H2O → DGMP + H+ + Diphosphate | cytosol | 3.6.1.19 | WP_012423866.1 | -
NTD8: 5'-nucleotidase (dGMP) | DGMP + H2O → Deoxyguanosine + Phosphate | cytosol | 3.1.3.89 | WP_012423900.1 or WP_012424351.1 | -
NTPTP1: Nucleoside triphosphate tripolyhydrolase | DGTP + H2O → Deoxyguanosine + Inorganic triphosphate | cytosol | 3.1.5.1 | WP_012425227.1 | -
RNDR4: Ribonucleoside-diphosphate reductase (UDP) | Reduced thioredoxin + UDP → DUDP + H2O + Oxidized thioredoxin | cytosol | 1.17.4.1 | WP_012423704.1 or (WP_012422776.1 and WP_012423604.1) | -
RNTR1: Ribonucleoside triphosphate reductase  ATP | ATP + Reduced thioredoxin → DATP + H2O + Oxidized thioredoxin | cytosol | 1.17.4.2 | WP_012425619.1 | -
RNTR2: Ribonucleoside triphosphate reductase  GTP | GTP + Reduced thioredoxin → DGTP + H2O + Oxidized thioredoxin | cytosol | 1.17.4.2 | WP_012425619.1 | -

Genes: WP_012423779.1, WP_012425884.1, WP_012423752.1, WP_012424264.1, WP_012425084.1, WP_012424891.1, WP_012424919.1, WP_012424119.1, WP_012425420.1, WP_012423082.1, WP_012424974.1, WP_012425412.1, WP_012422743.1, WP_012422793.1, WP_012423709.1, WP_012424603.1, WP_012424613.1, WP_012425172.1, WP_012425304.1, WP_012425622.1, WP_041712352.1, WP_012424669.1, WP_012423867.1, WP_012425745.1, WP_012424583.1, WP_012423154.1, WP_012425852.1, WP_012425169.1, WP_012425765.1, WP_012422969.1, WP_012424827.1, WP_012424212.1, WP_003372645.1, WP_012423630.1, WP_012425251.1, WP_012422797.1, WP_012423509.1, WP_012425006.1, WP_012424645.1, WP_012423240.1, WP_012423900.1, WP_012424351.1, WP_012422833.1, WP_012423450.1, WP_012423866.1, WP_012424979.1, WP_012424924.1, WP_012425227.1, WP_012425337.1, WP_012425693.1, WP_012423719.1, WP_012423704.1, WP_012422776.1, WP_012423604.1, WP_012425619.1, WP_012422925.1, WP_012425641.1, WP_012425060.1, WP_003372223.1, WP_012425697.1, WP_012422663.1, WP_012424516.1